One subsystem of iEhel (maureencarey/paradigm), a genome-scale metabolic model of an organism or community that the file does not name: 3 reactions.
The model file names no subsystems; reactions are grouped by the subsystem or pathway that their identifiers have in BiGG, VMH, KEGG or MetaCyc, so a group may be only a fragment of its pathway.

1. Palmitoyl-CoA:retinol O-acyltransferase (cis-retinol), EC 2.3.1.76
   Palmitoyl-CoA (n-C16:0CoA) + 11-cis-Retinol -> CoA + 11-cis-Retinyl palmitate  (cytoplasm)
   MetaNetX MNXR96891

2. Acetyl-CoA:retinol O-acyltransferase
   Acetyl-CoA + All-trans-Retinol -> CoA + All-trans-Retinyl acetate  (cytoplasm)
   MetaNetX MNXR104006

3. Palmitoyl-CoA:retinol O-acyltransferase (trans-retinol), EC 2.3.1.76
   Palmitoyl-CoA (n-C16:0CoA) + All-trans-Retinol -> CoA + All-trans-Retinyl palmitate  (cytoplasm)
   Rhea 38177, 38178; KEGG R02367; MetaNetX MNXR104929

Subsystem: Retinol metabolism